Pantothenate and CoA biosynthesis in an organism or community that the file does not name
Subsystem of . (ModelSEED/MicrobiomeNotebooks), a genome-scale metabolic model of an organism or community that the file does not name. It holds 13 reactions and 9 genes.
The model file names no subsystems; reactions are grouped by the subsystem or pathway that their identifiers have in BiGG, VMH, KEGG or MetaCyc, so a group may be only a fragment of its pathway.

- ATP + PAN -> ADP + H+ + 4-phosphopantothenate in the cytosol. ATP:pantothenate 4'-phosphotransferase (EC 2.7.1.33), encoded by DMFJNH_11270.
- CTP + L-Cysteine + 4-phosphopantothenate -> PPi + CMP + 2 H+ + (R)-4'-Phosphopantothenoyl-L-cysteine in the cytosol. (R)-4'-Phosphopantothenate:L-cysteine ligase (EC 6.3.2.5), encoded by DMFJNH_21535.
- H+ + (R)-4'-Phosphopantothenoyl-L-cysteine -> CO2 + Phosphopantetheine in the cytosol. N-[(R)-4'-Phosphopantothenoyl]-L-cysteine carboxy-lyase (EC 4.1.1.36), encoded by DMFJNH_21535.
- ATP + Phosphopantetheine -> PPi + Dephospho-CoA in the cytosol. ATP:pantetheine-4'-phosphate adenylyltransferase (EC 2.7.7.3), encoded by DMFJNH_04180.
- ATP + Dephospho-CoA -> ADP + CoA + H+ in the cytosol. ATP:dephospho-CoA 3'-phosphotransferase (EC 2.7.1.24), encoded by DMFJNH_12800.
- ATP + L-Cysteine + 4-phosphopantothenate -> PPi + AMP + 2 H+ + (R)-4'-Phosphopantothenoyl-L-cysteine in the cytosol. (R)-4'-Phosphopantothenate:L-cysteine ligase (EC 6.3.2.5, 6.3.2.51), encoded by DMFJNH_21535.
- ATP + N-Pantothenoylcysteine -> ADP + H+ + (R)-4'-Phosphopantothenoyl-L-cysteine in the cytosol. ATP:pantothenate 4'-phosphotransferase (EC 2.7.1.33), encoded by DMFJNH_11270.
- NADP + Pantoate <-> NADPH + H+ + 2-Dehydropantoate in the cytosol. (R)-Pantoate:NADP+ 2-oxidoreductase (EC 1.1.1.169), encoded by DMFJNH_13580 or DMFJNH_26095 or DMFJNH_04595.
- H2O + 3-Methyl-2-oxobutanoate + 5-10-Methylenetetrahydrofolate <-> Tetrahydrofolate + 2-Dehydropantoate in the cytosol. 5,10-Methylenetetrahydrofolate:3-methyl-2-oxobutanoate hydroxymethyltransferase (EC 2.1.2.11), encoded by DMFJNH_19610.
- ATP + Pantetheine -> ADP + H+ + Phosphopantetheine in the cytosol. ATP:pantothenate 4'-phosphotransferase (EC 2.7.1.33, 2.7.1.34), encoded by DMFJNH_11270.
- NADPH + H+ + ALCTT <-> NADP + 2,3-Dihydroxy-isovalerate in the cytosol. 2,3-Dihydroxy-3-methylbutanoate:NADP+ oxidoreductase (isomerizing) (EC 1.1.1.86), encoded by DMFJNH_13580 or DMFJNH_26095.
- 2,3-Dihydroxy-isovalerate -> H2O + 3-Methyl-2-oxobutanoate in the cytosol. 2,3-Dihydroxy-3-methylbutanoate hydro-lyase (EC 4.2.1.9), encoded by DMFJNH_26115.
- CoA + apo-ACP -> Adenosine 3-5-bisphosphate + ACP in the cytosol. CoA:apo-[acyl-carrier-protein] pantetheinephosphotransferase (EC 2.7.8.-, 2.7.8.7), no gene assigned.